One subsystem of AGORA2 Lactobacillus reuteri MM2 3, a genome-scale metabolic model of Lactobacillus reuteri MM2 3, version 2.01: 7 reactions and 8 genes.
Reactions are grouped by the subsystem they have in other AGORA2 strains.

- 2-Oxoglutarate + N6-Acetyl-LL-2,6-diaminoheptanedioate <-> N Acetyl L 2 amino 6 oxopimelate + L-glutamate in the cytoplasm. Acetyl-L,L-diaminopimelate aminotransferase (EC 2.6.1.-), encoded by 585517.3.peg.1261 or 585517.3.peg.1384 or 585517.3.peg.1770. MetaNetX MNXR36038.
- H2O + N6-Acetyl-LL-2,6-diaminoheptanedioate -> LL-2,6-Diaminoheptanedioate + Acetate in the cytoplasm. N-acetyl-L,L-diaminopimelate deacetylase irreversible, encoded by 585517.3.peg.1258.
- LL-2,6-Diaminoheptanedioate <-> meso-2,6-Diaminoheptanedioate in the cytoplasm. diaminopimelate epimerase (EC 5.1.1.7), encoded by 585517.3.peg.1254. MetaNetX MNXR1432.
- meso-2,6-Diaminoheptanedioate + H+ -> CO2 + L-lysine in the cytoplasm. diaminopimelate decarboxylase (EC 4.1.1.20), encoded by 585517.3.peg.1256. MetaNetX MNXR1430.
- L-Aspartate 4-semialdehyde + Pyruvate -> 2,3-Dihydrodipicolinate + 2 H2O + H+ in the cytoplasm. dihydrodipicolinate synthase (EC 4.3.3.7), encoded by 585517.3.peg.1259. MetaNetX MNXR1557.
- 2,3-Dihydrodipicolinate + H+ + NADPH -> NADP+ + 2,3,4,5-Tetrahydrodipicolinate in the cytoplasm. dihydrodipicolinate reductase (NADPH) (EC 1.3.1.26), encoded by 585517.3.peg.1260. MetaNetX MNXR1556.
- L-2-Amino-6-oxopimelate -> H2O + H+ + 2,3,4,5-Tetrahydrodipicolinate in the cytoplasm. L-2-Amino-6-oxopimelate conversion to 2,3,4,5-Tetrahydrodipicolinate (spontaneous), no gene assigned. MetaNetX MNXR15641.

Subsystem: Lysine metabolism